Cardiolipin Biosynthesis CL(i-14:0/18:0/21:0/a-21:0) (SMP0240249, PW241999)

Organism: Homo sapiens
Category: Metabolite Pathway / Metabolic

Description
Cardiolipin (CL) is an important component of the inner mitochondrial membrane where it constitutes about 20% of the total lipid composition. It is essential for the optimal function of numerous enzymes that are involved in mitochondrial energy metabolism (Wikipedia). Cardiolipin biosynthesis occurs mainly in the mitochondria, but there also exists an alternative synthesis route for CDP-diacylglycerol that takes place in the endoplasmic reticulum. This second route may supplement this pathway. All membrane-localized enzymes are coloured dark green in the image. First, dihydroxyacetone phosphate (or glycerone phosphate) from glycolysis is used by the cytosolic enzyme glycerol-3-phosphate dehydrogenase [NAD(+)] to synthesize sn-glycerol 3-phosphate. Second, the mitochondrial outer membrane enzyme glycerol-3-phosphate acyltransferase esterifies an acyl-group to the sn-1 position of sn-glycerol 3-phosphate to form 1-acyl-sn-glycerol 3-phosphate (lysophosphatidic acid or LPA). Third, the enzyme 1-acyl-sn-glycerol-3-phosphate acyltransferase converts LPA into phosphatidic acid (PA or 1,2-diacyl-sn-glycerol 3-phosphate) by esterifying an acyl-group to the sn-2 position of the glycerol backbone. PA is then transferred to the inner mitochondrial membrane to continue cardiolipin synthesis. Fourth, magnesium-dependent phosphatidate cytidylyltransferase catalyzes the conversion of PA into CDP-diacylglycerol. Fifth, CDP-diacylglycerol--glycerol-3-phosphate 3-phosphatidyltransferase synthesizes phosphatidylglycerophosphate (PGP). Sixth, phosphatidylglycerophosphatase and protein-tyrosine phosphatase dephosphorylates PGP to form phosphatidylglycerol (PG). Last, cardiolipin synthase catalyzes the synthesis of cardiolipin by transferring a phosphatidyl group from a second CDP-diacylglycerol to PG. It requires a divalent metal cation cofactor.

Reactions among these elements
1. Dihydroxyacetone phosphate + NADH => Glycerol 3-phosphate + NAD; catalyst: Glycerol-3-phosphate dehydrogenase [NAD(+)], cytoplasmic (GPD1)
2. Isotetradecanoyl-CoA + Glycerol 3-phosphate => Coenzyme A + LysoPA(i-14:0/0:0); catalyst: Glycerol-3-phosphate acyltransferase (GPAM)

Proteins
Glycerol-3-phosphate dehydrogenase [NAD(+)], cytoplasmic (GPD1, P21695); 1-Acyl-sn-glycerol-3-phosphate acyltransferase epsilon (AGPAT5, Q9NUQ2); Phosphatidate cytidylyltransferase 2 (CDS2, O95674); CDP-diacylglycerol--glycerol-3-phosphate 3-phosphatidyltransferase, mitochondrial (PGS1, Q32NB8); Phosphatidylglycerophosphatase and protein-tyrosine phosphatase 1 (PTPMT1, Q8WUK0); Cardiolipin synthase (CRLS1, Q9UJA2); Glycerol-3-phosphate acyltransferase

Genes in the diagram
GPAM

Metabolites
Coenzyme A; Cytidine monophosphate; Cytidine triphosphate; Dihydroxyacetone phosphate; Glycerol 3-phosphate; Hydrogen Ion; Isotetradecanoyl-CoA; LysoPA(i-14:0/0:0); NAD; NADH; PG(16:0/16:0); Phosphate; Pyrophosphate; Stearoyl-CoA; Water

References
PMID 16678169, PMID 21173190, PMID 22409430, PMID 18238778, PMID 16460752, PMID 24549054, PMID 7772607, PMID 14702039, PMID 17974005